Citrobacter_youngae_Metacyc (JunGeng/Microbiota-D3): UTP and CTP de novo biosynthesis
Organism: Citrobacter youngae
3 reactions and 4 genes.

- ATP + UMP → ADP + UDP in the system. UMP kinase (EC 2.7.4.22, 2.7.4.14), encoded by pyrH.
- ATP + UDP → ADP + UTP in the system. UDP kinase (EC 2.7.4.6), encoded by adk or ndk.
- ATP + L-glutamine + UTP + H2O → ADP + CTP + L-glutamate + 2 H+ + phosphate in the system. CTP synthetase;CTP synthase (EC 6.3.4.2), encoded by pyrG.

Genes: pyrG, pyrH, adk, ndk